AGORA2 Clostridioides difficile 630: O-glycan degradation
Organism: Clostridioides difficile 630
5 reactions and 6 genes.

1. GD1b synthase (GD1BS)
   CMP-N-acetyl-beta-neuraminate(2-) + ganglioside GM1 <-> CMP + GD1b + H+  (cytosol)
   Genes: CDIF630_RS06840

2. GD2 synthase (GD2S)
   N-Acetyl-D-galactosaminyl-1,4-beta-N-acetylneuraminyl-2,3-alpha-D- galactosyl-1,4-beta-D-glucosylceramide + CMP-N-acetyl-beta-neuraminate(2-) <-> CMP + GD2 + H+  (cytosol)
   Genes: CDIF630_RS06840

3. GQ1 synthase (GQ1S)
   CMP-N-acetyl-beta-neuraminate(2-) + GT1a <-> CMP + GQ1 + H+  (cytosol)
   Genes: CDIF630_RS06840

4. GT1b synthase (GT1BS)
   CMP-N-acetyl-beta-neuraminate(2-) + N-acetylneuraminosyl-D-galactosyl-N-acetyl-D-galactosaminyl-(N-acetylneuraminosyl)-D-galactosyl-D-glucosylceramide dianion <-> CMP + GT1b + H+  (cytosol)
   Genes: CDIF630_RS06840

5. Sialidase, Cytosol (Neu2) (NEU23)
   GT1b + H2O -> N-acetylneuraminate + GD1b  (cytosol)
   Genes: WP_009901552.1 or CDIF630_RS16940 or CDIF630_RS04765 or CDIF630_RS02565 or CDIF630_RS17090
   MetaNetX MNXR85310

Genes: CDIF630_RS06840, WP_009901552.1, CDIF630_RS16940, CDIF630_RS04765, CDIF630_RS02565, CDIF630_RS17090